Pathway: Mismatch repair - Achromobacter xylosoxidans NBRC 15126 = ATCC 27061
KEGG pathway axn03430
Organism: Achromobacter xylosoxidans NBRC 15126 = ATCC 27061 (Prokaryotes > Bacteria > Betaproteobacteria > Achromobacter)
Projected from a reference pathway through KEGG orthologs, so not all of it need apply to this organism.
Only part of this genome's gene assignments is listed here.
Class: Genetic Information Processing > Replication and repair

[Genes]
* AX27061_4460: DNA mismatch repair protein MutS [K03555]
* AX27061_0926: DNA mismatch repair protein MutL [K03572]
* AX27061_3844: ATP-dependent DNA helicase UvrD/PcrA [K03657; EC 5.6.2.4]
